A KEGG organism pathway
Organism: Brucella abortus bv. 9 C68 (Prokaryotes > Bacteria > Alphaproteobacteria > Brucella)
Projected from a reference pathway through KEGG orthologs, so not all of it need apply to this organism.

## Reactions
* 4-Hydroxy-3-methoxy-benzaldehyde => Vanillate. 4-Hydroxy-3-methoxy-benzaldehyde + NAD+ + H2O <=> Vanillate + NADH + H+ (R05699, EC 1.2.1.67). Catalysed by vanillin dehydrogenase: DK53_402.
* Phenol => 4-Hydroxybenzoate. 4-Hydroxybenzoate <=> Phenol + CO2 (R01238, EC 4.1.1.61). Catalysed by flavin prenyltransferase: DK53_2860.
* Crotonoyl-CoA => (S)-3-Hydroxybutanoyl-CoA. (S)-3-Hydroxybutanoyl-CoA <=> Crotonoyl-CoA + H2O (R03026, EC 4.2.1.17). Catalysed by enoyl-CoA hydratase: DK53_17, DK53_2156.
* Benzamide => Benzoate. Benzamide + H2O <=> Benzoate + Ammonia (R05590, EC 3.5.1.4). Catalysed by amidase: DK53_3038, DK53_2141.

This pathway is Aminobenzoate degradation - Brucella abortus bv. 9 C68.
KEGG pathway babu00627
Class: Metabolism > Xenobiotics biodegradation and metabolism
